A KEGG organism pathway
Organism: Idiomarina sp. OXR-189 (Prokaryotes > Bacteria > other Gammaproteobacteria > Idiomarina)
Projected from a reference pathway through KEGG orthologs, so not all of it need apply to this organism.
Only part of this genome's gene assignments is listed here.

## Genes
- UM402_06165: ArsA family ATPase [K01551; EC 7.3.2.7, 7.3.-.-]
- ffs (UM402_09200): signal recognition particle 4.5S RNA [K01983]
- secG (UM402_04840): preprotein translocase subunit SecG [K03075]
- secY (UM402_03700): preprotein translocase subunit SecY [K03076]
- lspA (UM402_09775): signal peptidase II [K03101; EC 3.4.23.36]
- lspA (UM402_10000): signal peptidase II [K03101; EC 3.4.23.36]

The pathway described above: Protein export - Idiomarina sp. OXR-189
KEGG pathway idx03060
Class: Genetic Information Processing > Folding, sorting and degradation
